One subsystem of SRR9206372.asm1 (Gibbons-Lab/2021_microbiome_course_data), a genome-scale metabolic model of an organism or community that the file does not name: 4 reactions and 6 genes.
The model file names no subsystems; reactions are grouped by the subsystem or pathway that their identifiers have in BiGG, VMH, KEGG or MetaCyc, so a group may be only a fragment of its pathway.

1. Fatty acid biosynthesis (n-C14:1)
   Dodecanoyl-ACP (n-C12:0ACP) + 2 H+ + Malonyl-[acyl-carrier protein] + NADPH -> Acyl carrier protein + CO2 + H2O + NADP+ + Cis-tetradec-7-enoyl-[acyl-carrier protein] (n-C14:1)  (cytosol)
   Genes: (k141_25_13 and k141_2_22 and k141_30_128) or (k141_25_13 and k141_2_22 and k141_30_128 and k141_54_57)

2. B-ketoacyl synthetase (octadecanoate), EC 2.3.1.41
   Acetyl-CoA + 23 H+ + 8 Malonyl CoA + 16 NADPH -> 8 CO2 + 9 CoA + 7 H2O + 16 NADP+ + Octadecanoate (n-C18:0)  (cytosol)
   Genes: (k141_2_22 and k141_30_128 and k141_43_419 and k141_54_57) or (k141_2_22 and k141_30_128 and k141_43_419 and k141_48_401 and k141_54_57)

3. B-ketoacyl synthetase (n-C18:1)
   Acetyl-CoA + 22 H+ + 8 Malonyl CoA + 15 NADPH -> 8 CO2 + 9 CoA + 7 H2O + 15 NADP+ + Octadecenoate (n-C18:1)  (cytosol)
   Genes: (k141_2_22 and k141_30_128 and k141_43_419 and k141_54_57) or (k141_2_22 and k141_30_128 and k141_43_419 and k141_48_401 and k141_54_57)

4. B-ketoacyl synthetase (n-C16:1)
   Acetyl-CoA + 19 H+ + 7 Malonyl CoA + 13 NADPH -> 7 CO2 + 8 CoA + 6 H2O + Hexadecenoate (n-C16:1) + 13 NADP+  (cytosol)
   Genes: (k141_2_22 and k141_30_128 and k141_43_419 and k141_54_57) or (k141_2_22 and k141_30_128 and k141_43_419 and k141_48_401 and k141_54_57)

Subsystem: Fatty acid synthesis